CoA synthesis in Odoribacter splanchnicus
Subsystem of Odoribacter_splanchnicus_1651_6_DSM_20712 (opencobra/cobratoolbox), a genome-scale metabolic model of Odoribacter splanchnicus. It holds 11 reactions and 10 genes.

reaction | equation | compartment | EC | gene rule | PMID
3-methyl-2-oxobutanoate hydroxymethyltransferase | Water + 3-methyl-2-oxobutanoate + 5,10-Methylenetetrahydrofolate → 5,6,7,8-Tetrahydrofolate + 2-Dehydropantoate | cytosol | 2.1.2.11 | 709991.5.peg.515 | -
2 dehydropantoate 2 reductase | proton + Nicotinamide adenine dinucleotide phosphate - reduced + 2-Dehydropantoate ⇌ Nicotinamide adenine dinucleotide phosphate + (R)-Pantoate | cytosol | - | 709991.5.peg.1545 or 709991.5.peg.3090 | -
pantothenate synthase | ATP + beta-alanine + (R)-Pantoate → proton + AMP + Diphosphate + (R)-Pantothenate | cytosol | 6.3.2.1 | 709991.5.peg.2919 | -
pantothenate kinase | ATP + (R)-Pantothenate → proton + ADP + D-4'-Phosphopantothenate | cytosol | 2.7.1.33 | 709991.5.peg.3561 | -
phosphopantothenate-cysteine ligase | ATP + L-cysteine + D-4'-Phosphopantothenate → proton + AMP + Diphosphate + N-((R)-4-Phosphopantothenoyl)-L-cysteine | cytosol | 6.3.2, 6.3.2.5 | 709991.5.peg.3441 | -
phosphopantothenoylcysteine decarboxylase | proton + N-((R)-4-Phosphopantothenoyl)-L-cysteine → carbon dioxide + Pantetheine 4'-phosphate | cytosol | 4.1.1.36 | 709991.5.peg.3441 and 709991.5.peg.3441 | -
Phosphopantetheine adenylyltransferase (EC 2.7.7.3) | proton + ATP + Pantetheine 4'-phosphate → Diphosphate + Dephospho-CoA | cytosol | - | 709991.5.peg.1720 | -
dephospho-CoA kinase | ATP + Dephospho-CoA → proton + Coenzyme A + ADP | cytosol | 2.7.1.24 | 709991.5.peg.1517 or 709991.5.peg.3804 | -
(R)-4-Phosphopantothenate:L-cysteine ligase EC:6.3.2.5 | CTP + L-cysteine + D-4'-Phosphopantothenate → proton + Diphosphate + CMP + N-((R)-4-Phosphopantothenoyl)-L-cysteine | cytosol | - | 709991.5.peg.3441 | -
acyl-carrier protein synthase | Coenzyme A + apoprotein → proton + acyl carrier protein + adenosine 3',5'-bismonophosphate(4-) | cytosol | 2.7.8.7 | - | -
[acyl-carrier-protein] phosphodiesterase | Water + acyl carrier protein → proton + apoprotein + Pantetheine 4'-phosphate | cytosol | 3.1.4.14 | 709991.5.peg.1383 | -